KBase model GCF_000014565.1: Streptomycin biosynthesis
Organism: Rhodococcus jostii RHA1
6 reactions and 12 genes.
The model file names no subsystems; reactions are grouped by the subsystem or pathway that their identifiers have in BiGG, VMH, KEGG or MetaCyc, so a group may be only a fragment of its pathway.

1. dTTP:alpha-D-glucose-1-phosphate thymidylyltransferase, EC 2.7.7.24
   Glucose-1-phosphate + TTP <=> PPi + dTDPglucose  (cytosol)
   Genes: RHA1_RS19920

2. dTDPglucose 4,6-hydro-lyase, EC 4.2.1.46
   dTDPglucose => H2O + dTDP-4-oxo-6-deoxy-D-glucose  (cytosol)
   Genes: RHA1_RS19925

3. dTDP-4-dehydro-6-deoxy-D-glucose 3,5-epimerase, EC 5.1.3.13
   dTDP-4-oxo-6-deoxy-D-glucose <=> dTDP-4-oxo-L-rhamnose  (cytosol)
   Genes: RHA1_RS28035 and RHA1_RS19915

4. dTDP-6-deoxy-L-mannose:NADP+ 4-oxidoreductase, EC 1.1.1.133
   NADP + dTDP-rhamnose <=> NADPH + H+ + dTDP-4-oxo-L-rhamnose  (cytosol)
   Genes: RHA1_RS30830

5. 1D-myo-Inositol 3-phosphate phosphohydrolase, EC 3.1.3.25
   H2O + Inositol 3-phosphate => Phosphate + L-Inositol  (cytosol)
   Genes: RHA1_RS33355

6. myo-Inositol:NAD+ 2-oxidoreductase, EC 1.1.1.18
   NAD + L-Inositol <=> NADH + H+ + 2-Inosose  (cytosol)
   Genes: RHA1_RS25755 and RHA1_RS14550 and RHA1_RS18540 and RHA1_RS01115 and RHA1_RS18855 and RHA1_RS06565

Genes: RHA1_RS28035, RHA1_RS19915, RHA1_RS19925, RHA1_RS25755, RHA1_RS14550, RHA1_RS18540, RHA1_RS01115, RHA1_RS18855, RHA1_RS06565, RHA1_RS19920, RHA1_RS33355, RHA1_RS30830